cis-vaccenate biosynthesis in an organism or community that the file does not name
Subsystem of plastidial_model_duplicated_restricted_media_noATP_UB_5_21d_sbicolor_thylakoid (samseaver/omic_amn_mm), a genome-scale metabolic model of an organism or community that the file does not name. It holds 6 reactions.
The model file names no subsystems; reactions are grouped by the subsystem or pathway that their identifiers have in BiGG, VMH, KEGG or MetaCyc, so a group may be only a fragment of its pathway.

- O-(S-9Z-hexadecenoylpantetheine-4'-phosphoryl)-L-serine residue + Malonyl-acyl-carrierprotein- => 3-oxo-cis-vaccenoyl-ACPs + CO2 + ACP in the d0. (Z)-hexadec-11-enoyl-[acyl-carrier protein]:malonyl-[acyl-carrier protein] C-acyltransferase (decarboxylating) (EC 2.3.1.179), no gene assigned.
- 3-oxo-cis-vaccenoyl-ACPs + CO2 + ACP => O-(S-9Z-hexadecenoylpantetheine-4'-phosphoryl)-L-serine residue + Malonyl-acyl-carrierprotein- in the d0. (Z)-hexadec-11-enoyl-[acyl-carrier protein]:malonyl-[acyl-carrier protein] C-acyltransferase (decarboxylating) (EC 2.3.1.179), no gene assigned.
- (11Z)-octadec-11-enoate + H+ + ACP => Cis-vaccenoyl-ACPs + H2O in the d0. RXN-9555 (EC 3.1.2.14), no gene assigned.
- Cis-vaccenoyl-ACPs + H2O => (11Z)-octadec-11-enoate + H+ + ACP in the d0. RXN-9555 (EC 3.1.2.14), no gene assigned.
- NAD + Cis-vaccenoyl-ACPs => NADH + H+ + a ( 2-trans-11-cis)-octadeca-2,11-dienoyl-[acyl-carrier protein] in the d0. 1.3.1.9-RXN, no gene assigned.
- NADH + H+ + a ( 2-trans-11-cis)-octadeca-2,11-dienoyl-[acyl-carrier protein] => NAD + Cis-vaccenoyl-ACPs in the d0. 1.3.1.9-RXN, no gene assigned.